De Novo Triacylglycerol Biosynthesis TG(22:0/a-15:0/i-17:0) (SMP0036385, PW037287)

Organism: Homo sapiens
Category: Metabolic

Description:
A triglyceride (TG, triacylglycerol, TAG, or triacylglyceride) is an ester derived from glycerol and three fatty acids. Triglycerides are the main constituents of body fat in humans and other animals, as well as vegetable fat. They are also present in the blood to enable the bidirectional transference of adipose fat and blood glucose from the liver, and are a major component of human skin oils. (Wikipedia) De novo biosynthesis of triglycerides is also known as the phosphatidic acid pathway, and it is mainly associated with the liver and adipose tissue. All membrane-localized enzymes are coloured dark green in the image. First, dihydroxyacetone phosphate (or glycerone phosphate) from glycolysis is used by the cytosolic enzyme glycerol-3-phosphate dehydrogenase [NAD(+)] to synthesize sn-glycerol 3-phosphate. Second, the mitochondrial outer membrane enzyme glycerol-3-phosphate acyltransferase esterifies an acyl-group to the sn-1 position of sn-glycerol 3-phosphate to form 1-acyl-sn-glycerol 3-phosphate (lysophosphatidic acid or LPA). The next three steps are localized to the endoplasmic reticulum membrane. The enzyme 1-acyl-sn-glycerol-3-phosphate acyltransferase converts LPA into phosphatidic acid (1,2-diacyl-sn-glycerol 3-phosphate) by esterifying an acyl-group to the sn-2 position of the glycerol backbone. Next, magnesium-dependent phosphatidate phosphatase catalyzes the conversion of phosphatidic acid into diacylglycerol. Last, the enzyme diacylglycerol O-acyltransferase synthesizes triacylglycerol from diacylglycerol and a fatty acyl-CoA.

Proteins:
Glycerol-3-phosphate acyltransferase 1, mitochondrial (GPAM, Q9HCL2); Glycerol-3-phosphate dehydrogenase [NAD(+)], cytoplasmic (GPD1, P21695); 1-acyl-sn-glycerol-3-phosphate acyltransferase alpha (AGPAT1, Q99943); Diacylglycerol O-acyltransferase 1 (DGAT1, O75907); Phosphatidate phosphatase LPIN1 (LPIN1, Q14693)

Metabolites:
Anteisopentadecanoyl-CoA; Coenzyme A; DG(22:0/a-15:0/0:0); Dihydroxyacetone phosphate; Docosanoyl-CoA; Glycerol 3-phosphate; Hydrogen Ion; Isoheptadecanoyl-CoA; LPA(22:0/0:0); NAD; NADH; PA(22:0/a-15:0); Phosphate; TG(22:0/a-15:0/i-17:0); Water

Reactions:
1. NADH + Dihydroxyacetone phosphate + Hydrogen Ion => NAD + Glycerol 3-phosphate; catalyst: Glycerol-3-phosphate dehydrogenase [NAD(+)], cytoplasmic (GPD1)
2. Docosanoyl-CoA + Glycerol 3-phosphate => Coenzyme A + LPA(22:0/0:0); catalyst: Glycerol-3-phosphate acyltransferase 1, mitochondrial (GPAM)
3. Anteisopentadecanoyl-CoA + LPA(22:0/0:0) => Coenzyme A + PA(22:0/a-15:0); catalyst: 1-acyl-sn-glycerol-3-phosphate acyltransferase alpha (AGPAT1)
4. Water + PA(22:0/a-15:0) => DG(22:0/a-15:0/0:0) + Phosphate; catalyst: Phosphatidate phosphatase LPIN1 (LPIN1)
5. Isoheptadecanoyl-CoA + DG(22:0/a-15:0/0:0) => Coenzyme A + TG(22:0/a-15:0/i-17:0); catalyst: Diacylglycerol O-acyltransferase 1 (DGAT1)

Linked pathways:
Glycolysis via Dihydroxyacetone phosphate

References:
PMID 18238778, PMID 21873652, PMID 16214399, PMID 8944226, PMID 24549054, PMID 7772607, PMID 14702039, PMID 17974005